Path2Models BMID000000140259: Peptidoglycan biosynthesis
Organism: Bacillus amyloliquefaciens LL3
14 reactions and 11 genes.
The model assigns no subsystems; reactions are grouped by the KEGG pathway of their KEGG reaction, so a group may be only a fragment of its pathway. Arrows are two-way because the pipeline did not curate directions.

- H(+) + UDP-N-acetylmuramoyl-L-alanyl-D-glutamyl-6-carboxy-L-lysyl-D-alanyl-D-alanine + ADP + phosphate <-> UDP-N-acetylmuramoyl-L-alanyl-D-gamma-glutamyl-meso-2,6-diaminoheptanedioate(4-) + ATP + D-alanyl-D-alanine in the intracellular. UDP-N-acetylmuramoyl-L-alanyl-D-glutamyl-meso-2,6-diaminoheptanedioate:D-alanyl-D-alanine ligase(ADP-forming) (EC 6.3.2.10, 6.3.2.15), encoded by LL3_00456.
- H(+) + D-alanyl-D-alanine + ADP + phosphate <-> 2 D-alanine zwitterion + ATP in the intracellular. D-alanine:D-alanine ligase (ADP-forming) (EC 6.3.2.4), encoded by LL3_00455.
- H(+) + ADP + UDP-N-acetyl-alpha-D-muramoyl-L-alanyl-gamma-D-glutamyl-L-lysyl-D-alanyl-D-alanine + phosphate <-> ATP + D-alanyl-D-alanine + UDP-N-acetylmuramoyl-L-alanyl-D-gamma-glutamyl-L-lysine(3-) in the intracellular. UDP-N-acetylmuramoyl-L-alanyl-D-glutamyl-L-lysine:alanyl-D-alanine ligase (ADP-forming) (EC 6.3.2.10), encoded by LL3_00456.
- H(+) + UDP-N-acetylmuramoyl-L-alanyl-D-gamma-glutamyl-meso-2,6-diaminoheptanedioate(4-) + ADP + phosphate <-> ATP + meso-2,6-diaminopimelic acid dizwitterion + UDP-N-acetylmuramoyl-L-alanyl-D-glutamate(4-) in the intracellular. UDP-N-acetylmuramoyl-L-alanyl-D-glutamate:(L)-meso-2,6-diaminoheptanedioate gamma-ligase (ADP-forming) (EC 6.3.2.13), encoded by LL3_01675.
- H(+) + ADP + phosphate + UDP-N-acetylmuramoyl-L-alanyl-D-glutamate(4-) <-> UDP-N-acetylmuramoyl-L-alaninate(3-) + ATP + D-glutamate in the intracellular. UDP-N-acetylmuramoyl-L-alanine:D-glutamate ligase(ADP-forming) (EC 6.3.2.9), encoded by LL3_01677.
- H(+) + UDP-N-acetylmuramoyl-L-alaninate(3-) + ADP + phosphate <-> ATP + L-alanine zwitterion + UDP-N-acetyl-alpha-D-muramate in the intracellular. UDP-N-acetylmuramate:L-alanine ligase (ADP-forming) (EC 6.3.2.8), encoded by LL3_03070.
- H(+) + NADH(2-) + UDP-N-acetyl-3-O-(1-carboxylatovinyl)-alpha-D-glucosamine <-> UDP-N-acetyl-alpha-D-muramate + NAD(+) in the intracellular. UDP-N-acetylmuramate:NADP+ oxidoreductase (EC 1.1.1.158), encoded by LL3_01680.
- H(+) + UDP-N-acetyl-3-O-(1-carboxylatovinyl)-alpha-D-glucosamine + NADPH <-> NADP(+) + UDP-N-acetyl-alpha-D-muramate in the intracellular. UDP-N-acetylmuramate:NADP+ oxidoreductase (EC 1.1.1.158), encoded by LL3_01680.
- H2O + Undecaprenyl diphosphate <-> H(+) + ditrans,octacis-undecaprenyl phosphate + phosphate in the intracellular. undecaprenyl-diphosphate phosphohydrolase (EC 3.6.1.27), encoded by LL3_03181.
- undecaprenyldiphosphonato-N-acetylmuramoyl-L-alanyl-D-gamma-glutamyl-L-lysyl-D-alanyl-D-alanine + UMP(2-) <-> UDP-N-acetyl-alpha-D-muramoyl-L-alanyl-gamma-D-glutamyl-L-lysyl-D-alanyl-D-alanine + ditrans,octacis-undecaprenyl phosphate in the intracellular. UDPMurAc(oyl-L-Ala-D-gamma-Glu-L-Lys-D-Ala-D-Ala):undecaprenyl-phosphate phospho-N-acetylmuramoyl-pentapeptide-transferase (EC 2.7.8.13), encoded by LL3_01676.
- UDP-N-acetylmuramoyl-L-alanyl-D-glutamyl-6-carboxy-L-lysyl-D-alanyl-D-alanine + ditrans,octacis-undecaprenyl phosphate <-> N-acetylmuramoyl-L-alanyl-D-glutamyl-meso-2,6-diaminopimelyl-D-alanyl-D-alanine-diphosphoundecaprenol + UMP(2-) in the intracellular. UDP-N-acetylmuramoyl-L-alanyl-gamma-D-glutamyl-meso-2,6-diaminopimeloyl-D-alanyl-D-alanine:undecaprenyl-phosphate phospho-N-acetylmuramoyl-pentapeptide-transferase (EC 2.7.8.13), encoded by LL3_01676.
- H(+) + N-acetylmuramoyl-L-alanyl-D-glutamyl-meso-2,6-diaminopimelyl-D-alanyl-D-alanine-diphosphoundecaprenyl-N-acetylglucosamine + UDP <-> N-acetylmuramoyl-L-alanyl-D-glutamyl-meso-2,6-diaminopimelyl-D-alanyl-D-alanine-diphosphoundecaprenol + UDP-N-acetyl-alpha-D-glucosamine(2-) in the intracellular. UDP-N-acetyl-D-glucosamine:undecaprenyl-diphospho-N-acetylmuramoyl-L-alanyl-gamma-D-glutamyl-meso-2,6-diaminopimeloyl-D-alanyl-D-alanine 4-beta-N-acetylglucosaminlytransferase (EC 2.4.1.227), encoded by LL3_01679.
- UDP-N-acetyl-alpha-D-glucosamine(2-) + phosphoenolpyruvate <-> UDP-N-acetyl-3-O-(1-carboxylatovinyl)-alpha-D-glucosamine + phosphate in the intracellular. Phosphoenolpyruvate:UDP-N-acetyl-D-glucosamine 1-carboxyvinyl-transferase (EC 2.5.1.7), encoded by LL3_03823 or LL3_03858.
- H(+) + undecaprenyldiphosphonato-N-acetyl-(N-acetylglucosaminyl)muramoyl-L-alanyl-gamma-D-glutamyl-L-lysyl-D-alanyl-D-alanine + UDP <-> undecaprenyldiphosphonato-N-acetylmuramoyl-L-alanyl-D-gamma-glutamyl-L-lysyl-D-alanyl-D-alanine + UDP-N-acetyl-alpha-D-glucosamine(2-) in the intracellular. UDP-N-acetyl-D-glucosamine:N-acetyl-alpha-D-muramyl(oyl-L-Ala-gamma-D-Glu-L-Lys-D-Ala-D-Ala)-diphosphoundecaprenol 4-beta-N-acetylglucosaminlytransferase (EC 2.4.1.227), encoded by LL3_01679.

Genes: LL3_00456, LL3_01675, LL3_03070, LL3_01677, LL3_00455, LL3_03823, LL3_03858, LL3_01680, LL3_03181, LL3_01679, LL3_01676